A KEGG organism pathway
Organism: Actinomyces lilanjuaniae (Prokaryotes > Bacteria > Actinomycetota > Actinomyces)
Derived from the reference map by orthology, which does not show that the pathway is active here.
Only part of this genome's gene assignments is listed here. (part 1 of 3)

Reaction sequence 1:
1) Octanoyl-[acp] <=> [Lipoyl-carrier protein E2]-N6-octanoyl-L-lysine. Octanoyl-[acp] + Lipoyl-carrier protein E2 <=> [Lipoyl-carrier protein E2]-N6-octanoyl-L-lysine + Acyl-carrier protein (R12427, EC 2.3.1.181). Catalysed by lipoyl(octanoyl) transferase: lipB (D5R93_06050).
2) [Lipoyl-carrier protein E2]-N6-octanoyl-L-lysine <=> Enzyme N6-(dihydrolipoyl)lysine. [Lipoyl-carrier protein E2]-N6-octanoyl-L-lysine + [Fe-S] cluster scaffold protein carrying a [4Fe-4S]2+ cluster + 2 S-Adenosyl-L-methionine + 2 Reduced [2Fe-2S] ferredoxin + 8 H+ <=> Enzyme N6-(dihydrolipoyl)lysine + [Fe-S] cluster scaffold protein + 2 Hydrogen sulfide + 4 Fe2+ + 2 L-Methionine + 2 5'-Deoxyadenosine + 2 Oxidized [2Fe-2S] ferredoxin (R12423, EC 2.8.1.8). Catalysed by lipoyl synthase: D5R93_06045.
3) From the substrate of step 1: Octanoyl-[acp] <=> [Glycine cleavage system H]-N6-octanoyl-L-lysine. Octanoyl-[acp] + Glycine cleavage system H <=> [Glycine cleavage system H]-N6-octanoyl-L-lysine + Acyl-carrier protein (R12428, EC 2.3.1.181). Catalysed by lipoyl(octanoyl) transferase: lipB.
4) [Glycine cleavage system H]-N6-octanoyl-L-lysine <=> Dihydrolipoylprotein. [Glycine cleavage system H]-N6-octanoyl-L-lysine + [Fe-S] cluster scaffold protein carrying a [4Fe-4S]2+ cluster + 2 S-Adenosyl-L-methionine + 2 Reduced [2Fe-2S] ferredoxin + 8 H+ <=> Dihydrolipoylprotein + [Fe-S] cluster scaffold protein + 2 Hydrogen sulfide + 4 Fe2+ + 2 L-Methionine + 2 5'-Deoxyadenosine + 2 Oxidized [2Fe-2S] ferredoxin (R12424, EC 2.8.1.8). Catalysed by lipoyl synthase: D5R93_06045.

Reaction sequence 2:
1) 3-Phospho-D-glycerate <=> 3-Phosphonooxypyruvate. 3-Phospho-D-glycerate + NAD+ <=> 3-Phosphonooxypyruvate + NADH + H+ (R01513, EC 1.1.1.95). Catalysed by D-3-phosphoglycerate dehydrogenase / 2-oxoglutarate reductase: D5R93_12845.
2) 3-Phosphonooxypyruvate <=> O-Phospho-L-serine. O-Phospho-L-serine + 2-Oxoglutarate <=> 3-Phosphonooxypyruvate + L-Glutamate (R04173, EC 2.6.1.52). Catalysed by phosphoserine aminotransferase: serC (D5R93_12850).
3) O-Phospho-L-serine <=> L-Serine. O-Phospho-L-serine + H2O <=> L-Serine + Orthophosphate (R00582, EC 3.1.3.3). Catalysed by phosphoserine phosphatase: serB (D5R93_07500).

Reaction sequence 3 (genes listed for only part of it):
1) D-Fructose 6-phosphate + D-Glyceraldehyde 3-phosphate <=> D-Erythrose 4-phosphate + D-Xylulose 5-phosphate (R01067, EC 2.2.1.1). Catalysed by transketolase: D5R93_02900.
2) D-Erythrose 4-phosphate + D-Fructose 6-phosphate <=> Sedoheptulose 7-phosphate + D-Glyceraldehyde 3-phosphate. Reaction R08575.
3) Sedoheptulose 7-phosphate + D-Glyceraldehyde 3-phosphate <=> D-Ribose 5-phosphate + D-Xylulose 5-phosphate (R01641, EC 2.2.1.1). Catalysed by transketolase: D5R93_02900.
4) D-Xylulose 5-phosphate <=> D-Ribulose 5-phosphate. D-Ribulose 5-phosphate <=> D-Xylulose 5-phosphate (R01529, EC 5.1.3.1). Catalysed by ribulose-phosphate 3-epimerase: rpe (D5R93_06520).
5) D-Ribulose 5-phosphate <=> D-Ribose 5-phosphate. Reaction R01056.

Reaction sequence 4 (genes listed for only part of it):
1) Pantothenate <=> D-4'-Phosphopantothenate. Reaction R03018.
2) D-4'-Phosphopantothenate <=> (R)-4'-Phosphopantothenoyl-L-cysteine. CTP + D-4'-Phosphopantothenate + L-Cysteine <=> CMP + Diphosphate + (R)-4'-Phosphopantothenoyl-L-cysteine (R04231, EC 6.3.2.5). Catalysed by phosphopantothenoylcysteine decarboxylase / phosphopantothenate---cysteine ligase: D5R93_06450.
3) (R)-4'-Phosphopantothenoyl-L-cysteine <=> Pantetheine 4'-phosphate. (R)-4'-Phosphopantothenoyl-L-cysteine <=> Pantetheine 4'-phosphate + CO2 (R03269, EC 4.1.1.36). Catalysed by phosphopantothenoylcysteine decarboxylase / phosphopantothenate---cysteine ligase: D5R93_06450.
4) Pantetheine 4'-phosphate <=> Dephospho-CoA. ATP + Pantetheine 4'-phosphate <=> Diphosphate + Dephospho-CoA (R03035, EC 2.7.7.3). Catalysed by pantetheine-phosphate adenylyltransferase: D5R93_08355.
5) Dephospho-CoA <=> CoA. Reaction R00130.

Reaction sequence 5 (genes listed for only part of it):
1) D-Glucose 1-phosphate <=> dTDP-glucose. dTTP + D-Glucose 1-phosphate <=> Diphosphate + dTDP-glucose (R02328, EC 2.7.7.24). Catalysed by glucose-1-phosphate thymidylyltransferase: rfbA (D5R93_09935).
2) dTDP-glucose <=> dTDP-4-oxo-6-deoxy-D-glucose. dTDP-glucose <=> dTDP-4-oxo-6-deoxy-D-glucose + H2O (R06513, EC 4.2.1.46). Catalysed by dTDP-glucose 4,6-dehydratase: rfbB (D5R93_10020).
3) dTDP-4-oxo-6-deoxy-D-glucose <=> dTDP-4-dehydro-beta-L-rhamnose. Reaction R06514.
4) dTDP-4-dehydro-beta-L-rhamnose <=> dTDP-L-rhamnose. Reaction R02777.

Reaction sequence 6:
1) UDP-glucose <=> UDP-alpha-D-galactose (R00291, EC 5.1.3.2). Catalysed by UDP-glucose 4-epimerase: galE (D5R93_10135).
2) UDP-alpha-D-galactose <=> UDP-alpha-D-galactofuranose (R00505, EC 5.4.99.9). Catalysed by UDP-galactopyranose mutase: glf (D5R93_07855).

Reaction sequence 7 (genes listed for only part of it):
1) Pyruvate <=> (S)-2-Acetolactate. (S)-2-Acetolactate + CO2 <=> 2 Pyruvate (R00226, EC 2.2.1.6). Catalysed by acetolactate synthase I/III small subunit: ilvN (D5R93_09045).
2) (S)-2-Acetolactate <=> 3-Hydroxy-3-methyl-2-oxobutanoic acid (R05071, EC 1.1.1.86). Catalysed by ketol-acid reductoisomerase: ilvC (D5R93_09040).
3) 3-Hydroxy-3-methyl-2-oxobutanoic acid => (R)-2,3-Dihydroxy-3-methylbutanoate. (R)-2,3-Dihydroxy-3-methylbutanoate + NADP+ <=> 3-Hydroxy-3-methyl-2-oxobutanoic acid + NADPH + H+ (R04440, EC 1.1.1.86). Catalysed by ketol-acid reductoisomerase: ilvC.
Alternative to steps 2-3: (S)-2-Acetolactate => (R)-2,3-Dihydroxy-3-methylbutanoate. (R)-2,3-Dihydroxy-3-methylbutanoate + NADP+ <=> (S)-2-Acetolactate + NADPH + H+ (R04439, EC 1.1.1.86). Catalysed by ketol-acid reductoisomerase: ilvC.
4) (R)-2,3-Dihydroxy-3-methylbutanoate <=> 3-Methyl-2-oxobutanoic acid. Reaction R04441.
5) 3-Methyl-2-oxobutanoic acid <=> L-Valine. L-Valine + 2-Oxoglutarate <=> 3-Methyl-2-oxobutanoic acid + L-Glutamate (R01214, EC 2.6.1.42). Catalysed by branched-chain amino acid aminotransferase: D5R93_09030.
6) New starting compound: 2-Oxobutanoate <=> (S)-2-Aceto-2-hydroxybutanoate. Pyruvate + 2-Oxobutanoate <=> (S)-2-Aceto-2-hydroxybutanoate + CO2 (R08648, EC 2.2.1.6). Catalysed by acetolactate synthase I/III small subunit: ilvN.
7) (S)-2-Aceto-2-hydroxybutanoate <=> (R)-3-Hydroxy-3-methyl-2-oxopentanoate (R05069, EC 1.1.1.86). Catalysed by ketol-acid reductoisomerase: ilvC.
8) (R)-3-Hydroxy-3-methyl-2-oxopentanoate => (R)-2,3-Dihydroxy-3-methylpentanoate. (R)-2,3-Dihydroxy-3-methylpentanoate + NADP+ <=> (R)-3-Hydroxy-3-methyl-2-oxopentanoate + NADPH + H+ (R05068, EC 1.1.1.86). Catalysed by ketol-acid reductoisomerase: ilvC.
9) (R)-2,3-Dihydroxy-3-methylpentanoate <=> (S)-3-Methyl-2-oxopentanoic acid. Reaction R05070.
10) (S)-3-Methyl-2-oxopentanoic acid <=> L-Isoleucine. L-Isoleucine + 2-Oxoglutarate <=> (S)-3-Methyl-2-oxopentanoic acid + L-Glutamate (R02199, EC 2.6.1.42). Catalysed by branched-chain amino acid aminotransferase: D5R93_09030.

Reaction sequence 8 (genes listed for only part of it):
1) Acetyl-CoA + Oxaloacetate <=> Citrate. Citrate + CoA <=> Acetyl-CoA + H2O + Oxaloacetate (R00351, EC 2.3.3.1). Catalysed by citrate synthase: D5R93_10480.
2) Citrate <=> Isocitrate. Reaction R01325 then R01900 or R01324.
3) Isocitrate <=> 2-Oxoglutarate. Isocitrate + NADP+ <=> Oxalosuccinate + NADPH + H+ (R01899, EC 1.1.1.42). Catalysed by isocitrate dehydrogenase: D5R93_03710. Then: Oxalosuccinate <=> 2-Oxoglutarate + CO2 (R00268, EC 1.1.1.42). Catalysed by isocitrate dehydrogenase: D5R93_03710. Alternatively: Isocitrate + NADP+ <=> 2-Oxoglutarate + CO2 + NADPH + H+ (R00267, EC 1.1.1.42). Catalysed by isocitrate dehydrogenase: D5R93_03710.
4) 2-Oxoglutarate + Enzyme N6-(lipoyl)lysine => [Dihydrolipoyllysine-residue succinyltransferase] S-succinyldihydrolipoyllysine. Reaction R00621 then R03316 or R01700.
5) [Dihydrolipoyllysine-residue succinyltransferase] S-succinyldihydrolipoyllysine => Succinyl-CoA + Enzyme N6-(dihydrolipoyl)lysine. Reaction R02570.
6) Enzyme N6-(dihydrolipoyl)lysine <=> Enzyme N6-(lipoyl)lysine. Enzyme N6-(dihydrolipoyl)lysine + NAD+ <=> Enzyme N6-(lipoyl)lysine + NADH + H+ (R07618, EC 1.8.1.4). Catalysed by dihydrolipoyl dehydrogenase: lpdA (D5R93_06065).
7) Succinyl-CoA <=> Succinate. ATP + Succinate + CoA <=> ADP + Orthophosphate + Succinyl-CoA (R00405, EC 6.2.1.5). Catalysed by succinyl-CoA synthetase alpha subunit: sucD (D5R93_04010); succinyl-CoA synthetase beta subunit: D5R93_04005.
8) Succinate <=> Fumarate. Quinone + Succinate <=> Hydroquinone + Fumarate (R02164, EC 1.3.5.1). Catalysed by succinate dehydrogenase flavoprotein subunit: D5R93_03425; succinate dehydrogenase iron-sulfur subunit: D5R93_03430; succinate dehydrogenase cytochrome b subunit: D5R93_03420.
9) Fumarate <=> (S)-Malate. (S)-Malate <=> Fumarate + H2O (R01082, EC 4.2.1.2). Catalysed by fumarate hydratase, class II: fumC (D5R93_09230).
10) (S)-Malate <=> Oxaloacetate. (S)-Malate + NAD+ <=> Oxaloacetate + NADH + H+ (R00342, EC 1.1.1.37). Catalysed by malate dehydrogenase: D5R93_04065.

Reaction sequence 9 (genes listed for only part of it):
1) D-Glyceraldehyde 3-phosphate + Pyruvate <=> 1-Deoxy-D-xylulose 5-phosphate. Pyruvate + D-Glyceraldehyde 3-phosphate <=> 1-Deoxy-D-xylulose 5-phosphate + CO2 (R05636, EC 2.2.1.7). Catalysed by 1-deoxy-D-xylulose-5-phosphate synthase: dxs (D5R93_06085).
2) 1-Deoxy-D-xylulose 5-phosphate <=> 2-C-Methyl-D-erythritol 4-phosphate. 2-C-Methyl-D-erythritol 4-phosphate + NADP+ <=> 1-Deoxy-D-xylulose 5-phosphate + NADPH + H+ (R05688, EC 1.1.1.267). Catalysed by 1-deoxy-D-xylulose-5-phosphate reductoisomerase: D5R93_04850.
3) 2-C-Methyl-D-erythritol 4-phosphate <=> 4-(Cytidine 5'-diphospho)-2-C-methyl-D-erythritol. 2-C-Methyl-D-erythritol 4-phosphate + CTP <=> 4-(Cytidine 5'-diphospho)-2-C-methyl-D-erythritol + Diphosphate (R05633, EC 2.7.7.60). Catalysed by 2-C-methyl-D-erythritol 4-phosphate cytidylyltransferase: D5R93_11935.
4) 4-(Cytidine 5'-diphospho)-2-C-methyl-D-erythritol <=> 2-Phospho-4-(cytidine 5'-diphospho)-2-C-methyl-D-erythritol. 4-(Cytidine 5'-diphospho)-2-C-methyl-D-erythritol + ATP <=> 2-Phospho-4-(cytidine 5'-diphospho)-2-C-methyl-D-erythritol + ADP (R05634, EC 2.7.1.148). Catalysed by 4-diphosphocytidyl-2-C-methyl-D-erythritol kinase: D5R93_11255.
5) 2-Phospho-4-(cytidine 5'-diphospho)-2-C-methyl-D-erythritol <=> 2-C-Methyl-D-erythritol 2,4-cyclodiphosphate. 2-Phospho-4-(cytidine 5'-diphospho)-2-C-methyl-D-erythritol <=> 2-C-Methyl-D-erythritol 2,4-cyclodiphosphate + CMP (R05637, EC 4.6.1.12). Catalysed by 2-C-methyl-D-erythritol 2,4-cyclodiphosphate synthase: D5R93_11515.
6) 2-C-Methyl-D-erythritol 2,4-cyclodiphosphate <=> 1-Hydroxy-2-methyl-2-butenyl 4-diphosphate. 2-C-Methyl-D-erythritol 2,4-cyclodiphosphate + 2 Reduced ferredoxin <=> 1-Hydroxy-2-methyl-2-butenyl 4-diphosphate + H2O + 2 Oxidized ferredoxin (R08689, EC 1.17.7.1). Catalysed by (E)-4-hydroxy-3-methylbut-2-enyl-diphosphate synthase: D5R93_04860. Alternatively: 1-Hydroxy-2-methyl-2-butenyl 4-diphosphate + H2O + Oxidized flavodoxin <=> 2-C-Methyl-D-erythritol 2,4-cyclodiphosphate + Reduced flavodoxin (R10859, EC 1.17.7.3). Catalysed by (E)-4-hydroxy-3-methylbut-2-enyl-diphosphate synthase: D5R93_04860.
7) 1-Hydroxy-2-methyl-2-butenyl 4-diphosphate <=> Isopentenyl diphosphate. 1-Hydroxy-2-methyl-2-butenyl 4-diphosphate + 2 Reduced ferredoxin + 2 H+ <=> Isopentenyl diphosphate + 2 Oxidized ferredoxin + H2O (R05884, EC 1.17.7.4). Catalysed by 4-hydroxy-3-methylbut-2-en-1-yl diphosphate reductase: D5R93_10765.
8) Isopentenyl diphosphate <=> Dimethylallyl diphosphate. Reaction R01123.

Reaction sequence 10 (genes listed for only part of it):
1) GTP <=> Formamidopyrimidine nucleoside triphosphate. GTP + H2O <=> Formamidopyrimidine nucleoside triphosphate (R00428, EC 3.5.4.16). Catalysed by GTP cyclohydrolase IA: folE (D5R93_02580).
2) Formamidopyrimidine nucleoside triphosphate <=> 2,5-Diaminopyrimidine nucleoside triphosphate. Formamidopyrimidine nucleoside triphosphate + H2O <=> 2,5-Diaminopyrimidine nucleoside triphosphate + Formate (R05046, EC 3.5.4.16). Catalysed by GTP cyclohydrolase IA: folE.
3) 2,5-Diaminopyrimidine nucleoside triphosphate <=> 2,5-Diamino-6-(5'-triphosphoryl-3',4'-trihydroxy-2'-oxopentyl)-amino-4-oxopyrimidine (R05048, EC 3.5.4.16). Catalysed by GTP cyclohydrolase IA: folE.
4) 2,5-Diamino-6-(5'-triphosphoryl-3',4'-trihydroxy-2'-oxopentyl)-amino-4-oxopyrimidine <=> 7,8-Dihydroneopterin 3'-triphosphate. 7,8-Dihydroneopterin 3'-triphosphate + H2O <=> 2,5-Diamino-6-(5'-triphosphoryl-3',4'-trihydroxy-2'-oxopentyl)-amino-4-oxopyrimidine (R04639, EC 3.5.4.16). Catalysed by GTP cyclohydrolase IA: folE.
5) 7,8-Dihydroneopterin 3'-triphosphate <=> Dihydroneopterin phosphate. Reaction R04638.
6) Dihydroneopterin phosphate <=> 7,8-Dihydroneopterin. Reaction R04621.
7) 7,8-Dihydroneopterin <=> 6-(Hydroxymethyl)-7,8-dihydropterin. Reaction R03504.
8) 6-(Hydroxymethyl)-7,8-dihydropterin <=> 6-Hydroxymethyl-7,8-dihydropterin diphosphate. Reaction R03503.
9) From the product of step 7: 6-(Hydroxymethyl)-7,8-dihydropterin <=> Dihydropteroate. Reaction R03066.
10) From the product of step 8: 6-Hydroxymethyl-7,8-dihydropterin diphosphate <=> Dihydropteroate. Reaction R03067.
11) Dihydropteroate <=> Dihydrofolate. ATP + Dihydropteroate + L-Glutamate <=> ADP + Orthophosphate + Dihydrofolate (R02237, EC 6.3.2.12, 6.3.2.17). Catalysed by dihydrofolate synthase / folylpolyglutamate synthase: D5R93_04650.
12) Dihydrofolate <=> Tetrahydrofolate. Tetrahydrofolate + NAD+ <=> Dihydrofolate + NADH + H+ (R00936, EC 1.5.1.3). Catalysed by dihydrofolate reductase: D5R93_09150. Alternatively: Tetrahydrofolate + NADP+ <=> Dihydrofolate + NADPH + H+ (R00939, EC 1.5.1.3). Catalysed by dihydrofolate reductase: D5R93_09150.

Reaction sequence 11 (genes listed for only part of it):
1) alpha-D-Glucose <=> alpha-D-Glucose 6-phosphate. ATP + alpha-D-Glucose <=> ADP + alpha-D-Glucose 6-phosphate (R01786, EC 2.7.1.2). Catalysed by glucokinase: D5R93_00250.
2) alpha-D-Glucose 6-phosphate <=> D-Fructose 6-phosphate. Reaction R13199.
3) D-Fructose 6-phosphate <=> D-Fructose 1,6-bisphosphate. ATP + D-Fructose 6-phosphate <=> ADP + D-Fructose 1,6-bisphosphate (R00756, EC 2.7.1.11). Catalysed by ATP-dependent phosphofructokinase / diphosphate-dependent phosphofructokinase: D5R93_06625.
4) D-Fructose 1,6-bisphosphate <=> Glycerone phosphate + D-Glyceraldehyde 3-phosphate (R01068, EC 4.1.2.13). Catalysed by fructose-bisphosphate aldolase, class II: D5R93_01395, D5R93_01675.
5) Glycerone phosphate <=> D-Glyceraldehyde 3-phosphate. Reaction R01015.
6) D-Glyceraldehyde 3-phosphate <=> 3-Phospho-D-glyceroyl phosphate. D-Glyceraldehyde 3-phosphate + Orthophosphate + NAD+ <=> 3-Phospho-D-glyceroyl phosphate + NADH + H+ (R01061, EC 1.2.1.12). Catalysed by glyceraldehyde 3-phosphate dehydrogenase (phosphorylating): gap (D5R93_06820).
7) 3-Phospho-D-glyceroyl phosphate <=> 3-Phospho-D-glycerate. Reaction R01512.
8) 3-Phospho-D-glycerate <=> 2-Phospho-D-glycerate. 2-Phospho-D-glycerate <=> 3-Phospho-D-glycerate (R01518, EC 5.4.2.11). Catalysed by 2,3-bisphosphoglycerate-dependent phosphoglycerate mutase: D5R93_11960.
9) 2-Phospho-D-glycerate <=> Phosphoenolpyruvate. Reaction R00658.
10) Phosphoenolpyruvate <=> Pyruvate. ATP + Pyruvate <=> ADP + Phosphoenolpyruvate (R00200, EC 2.7.1.40). Catalysed by pyruvate kinase: pyk (D5R93_07040).

Reaction sequence 12 (genes listed for only part of it):
1) L-Aspartate <=> 4-Phospho-L-aspartate. Reaction R00480.
2) 4-Phospho-L-aspartate <=> L-Aspartate 4-semialdehyde. L-Aspartate 4-semialdehyde + Orthophosphate + NADP+ <=> 4-Phospho-L-aspartate + NADPH + H+ (R02291, EC 1.2.1.11). Catalysed by aspartate-semialdehyde dehydrogenase: D5R93_00835.
3) L-Aspartate 4-semialdehyde <=> L-Homoserine. L-Homoserine + NAD+ <=> L-Aspartate 4-semialdehyde + NADH + H+ (R01773, EC 1.1.1.3). Catalysed by homoserine dehydrogenase: D5R93_03800. Alternatively: L-Homoserine + NADP+ <=> L-Aspartate 4-semialdehyde + NADPH + H+ (R01775, EC 1.1.1.3). Catalysed by homoserine dehydrogenase: D5R93_03800.
4) L-Homoserine <=> O-Succinyl-L-homoserine. Succinyl-CoA + L-Homoserine <=> CoA + O-Succinyl-L-homoserine (R01777, EC 2.3.1.46). Catalysed by homoserine O-acetyltransferase/O-succinyltransferase: D5R93_02530.
5) O-Succinyl-L-homoserine <=> L-Cystathionine. Reaction R03260.
6) From the product of step 3: L-Homoserine <=> O-Phospho-L-homoserine. ATP + L-Homoserine <=> ADP + O-Phospho-L-homoserine (R01771, EC 2.7.1.39). Catalysed by homoserine kinase: D5R93_03805.
7) O-Phospho-L-homoserine <=> L-Cystathionine. Reaction R13363.
8) L-Cystathionine <=> L-Homocysteine. Reaction R01286.
9) L-Homocysteine <=> L-Methionine. 5-Methyltetrahydropteroyltri-L-glutamate + L-Homocysteine <=> Tetrahydropteroyltri-L-glutamate + L-Methionine (R04405, EC 2.1.1.14). Catalysed by 5-methyltetrahydropteroyltriglutamate--homocysteine methyltransferase: D5R93_01440.

Reaction sequence 13 (genes listed for only part of it):
1) ADP <=> dADP. dADP + Thioredoxin disulfide + H2O <=> Thioredoxin + ADP (R02017, EC 1.17.4.1). Catalysed by ribonucleoside-diphosphate reductase alpha chain: nrdE (D5R93_12590); ribonucleoside-diphosphate reductase beta chain: nrdF (D5R93_12460).
2) dADP <=> dATP. Reaction R01137.
3) New starting compound: GDP <=> dGDP. dGDP + Thioredoxin disulfide + H2O <=> GDP + Thioredoxin (R02019, EC 1.17.4.1). Catalysed by ribonucleoside-diphosphate reductase alpha chain: nrdE; ribonucleoside-diphosphate reductase beta chain: nrdF.
4) dGDP <=> dGTP. Reaction R01857.
5) New starting compound: CDP <=> dCDP. dCDP + Thioredoxin disulfide + H2O <=> Thioredoxin + CDP (R02024, EC 1.17.4.1). Catalysed by ribonucleoside-diphosphate reductase alpha chain: nrdE; ribonucleoside-diphosphate reductase beta chain: nrdF.
6) dCDP <=> dCTP. Reaction R02326.
7) New starting compound: UDP <=> dUDP. dUDP + Thioredoxin disulfide + H2O <=> Thioredoxin + UDP (R02018, EC 1.17.4.1). Catalysed by ribonucleoside-diphosphate reductase alpha chain: nrdE; ribonucleoside-diphosphate reductase beta chain: nrdF.
8) dUDP <=> dUTP. Reaction R02331.

Reaction sequence 14:
1) Dimethylallyl diphosphate + Isopentenyl diphosphate <=> Geranyl diphosphate. Dimethylallyl diphosphate + Isopentenyl diphosphate <=> Diphosphate + Geranyl diphosphate (R01658, EC 2.5.1.1). Catalysed by geranylgeranyl diphosphate synthase, type I: D5R93_07380.
2) Geranyl diphosphate + Isopentenyl diphosphate <=> trans,trans-Farnesyl diphosphate. Geranyl diphosphate + Isopentenyl diphosphate <=> Diphosphate + trans,trans-Farnesyl diphosphate (R02003, EC 2.5.1.10). Catalysed by geranylgeranyl diphosphate synthase, type I: D5R93_07380.
3) trans,trans-Farnesyl diphosphate + Isopentenyl diphosphate <=> Geranylgeranyl diphosphate. trans,trans-Farnesyl diphosphate + Isopentenyl diphosphate <=> Diphosphate + Geranylgeranyl diphosphate (R02061, EC 2.5.1.29). Catalysed by geranylgeranyl diphosphate synthase, type I: D5R93_07380.

Reaction sequence 15 (genes listed for only part of it):
1) Sulfate <=> Adenylyl sulfate. ATP + Sulfate <=> Diphosphate + Adenylyl sulfate (R00529, EC 2.7.7.4). Catalysed by sulfate adenylyltransferase subunit 1: D5R93_04575; sulfate adenylyltransferase subunit 2: cysD (D5R93_04580).
2) Adenylyl sulfate <=> 3'-Phosphoadenylyl sulfate. Reaction R00509.
3) 3'-Phosphoadenylyl sulfate <=> Sulfite. Thioredoxin + 3'-Phosphoadenylyl sulfate <=> Thioredoxin disulfide + Sulfite + Adenosine 3',5'-bisphosphate (R02021, EC 1.8.4.8). Catalysed by phosphoadenosine phosphosulfate reductase: D5R93_04585.
4) Sulfite <=> Hydrogen sulfide. Hydrogen sulfide + 6 Oxidized ferredoxin + 3 H2O <=> Sulfite + 6 Reduced ferredoxin + 6 H+ (R00859, EC 1.8.7.1). Catalysed by sulfite reductase (ferredoxin): D5R93_04590.

Reaction sequence 16 (genes listed for only part of it):
1) Glycine + Lipoylprotein <=> [Protein]-S8-aminomethyldihydrolipoyllysine + CO2. Reaction R03425.
2) [Protein]-S8-aminomethyldihydrolipoyllysine + Tetrahydrofolate <=> Dihydrolipoylprotein + 5,10-Methylenetetrahydrofolate + Ammonia (R04125, EC 2.1.2.10). Catalysed by glycine cleavage system T protein (aminomethyltransferase): D5R93_08565.
3) Dihydrolipoylprotein <=> Lipoylprotein. Dihydrolipoylprotein + NAD+ <=> Lipoylprotein + NADH + H+ (R03815, EC 1.8.1.4). Catalysed by dihydrolipoyl dehydrogenase: lpdA.
4) From the substrate of step 2: Glycine + Tetrahydrofolate <=> Ammonia + 5,10-Methylenetetrahydrofolate. Glycine + Tetrahydrofolate + NAD+ <=> 5,10-Methylenetetrahydrofolate + Ammonia + CO2 + NADH + H+ (R01221, EC 1.4.1.27). Catalysed by dihydrolipoyl dehydrogenase: lpdA; glycine cleavage system T protein (aminomethyltransferase): D5R93_08565.

Reaction sequence 17 (genes listed for only part of it):
1) D-Glucose 1-phosphate <=> ADP-glucose. Reaction R00948.
2) ADP-glucose <=> Amylose. Reaction R02421.
3) Amylose <=> Starch (R02110, EC 2.4.1.18). Catalysed by 1,4-alpha-glucan branching enzyme: glgB (D5R93_09375).
4) Starch <=> Maltodextrin. Starch + n H2O <=> (n+1) Maltodextrin (R11261, EC 3.2.1.68). Catalysed by isoamylase: glgX (D5R93_09345).
5) Maltodextrin <=> 1-alpha-D-[(1->4)-alpha-D-Glucosyl](n-1)-alpha-D-glucopyranoside. Reaction R01824.
6) 1-alpha-D-[(1->4)-alpha-D-Glucosyl](n-1)-alpha-D-glucopyranoside <=> alpha,alpha-Trehalose. 1-alpha-D-[(1->4)-alpha-D-Glucosyl](n-1)-alpha-D-glucopyranoside + H2O <=> alpha,alpha-Trehalose + Maltodextrin (R11256, EC 3.2.1.141). Catalysed by maltooligosyltrehalose trehalohydrolase: treZ (D5R93_06125).

Reaction sequence 18 (genes listed for only part of it):
1) L-Methionine <=> S-Adenosyl-L-methionine. Orthophosphate + Diphosphate + S-Adenosyl-L-methionine <=> ATP + L-Methionine + H2O (R00177, EC 2.5.1.6). Catalysed by S-adenosylmethionine synthetase: D5R93_06455.
2) S-Adenosyl-L-methionine <=> S-Adenosyl-L-homocysteine. Reaction R10404.
3) S-Adenosyl-L-homocysteine <=> S-Ribosyl-L-homocysteine. S-Adenosyl-L-homocysteine + H2O <=> S-Ribosyl-L-homocysteine + Adenine (R00194, EC 3.2.2.9). Catalysed by adenosylhomocysteine nucleosidase: mtnN (D5R93_00140).
4) S-Ribosyl-L-homocysteine <=> L-Homocysteine. S-Ribosyl-L-homocysteine <=> (S)-4,5-Dihydroxypentane-2,3-dione + L-Homocysteine (R01291, EC 4.4.1.21). Catalysed by S-ribosylhomocysteine lyase: D5R93_00155.
5) L-Homocysteine <=> L-Cystathionine. Reaction R10305.
6) L-Cystathionine <=> L-Cysteine. Reaction R01001.

Reaction sequence 19 (genes listed for only part of it):
1) GTP <=> (8S)-3',8-Cyclo-7,8-dihydroguanosine 5'-triphosphate. GTP + S-Adenosyl-L-methionine + Reduced acceptor <=> (8S)-3',8-Cyclo-7,8-dihydroguanosine 5'-triphosphate + 5'-Deoxyadenosine + L-Methionine + Acceptor (R09394, EC 4.1.99.22). Catalysed by GTP 3',8-cyclase: moaA (D5R93_03675).
2) (8S)-3',8-Cyclo-7,8-dihydroguanosine 5'-triphosphate <=> Precursor Z. (8S)-3',8-Cyclo-7,8-dihydroguanosine 5'-triphosphate + H2O <=> Precursor Z + Diphosphate (R11372, EC 4.6.1.17). Catalysed by cyclic pyranopterin monophosphate synthase: moaC (D5R93_03650).
3) Precursor Z <=> Molybdopterin. Precursor Z + 2 Thiocarboxy-[sulfur-carrier protein] <=> Molybdopterin + 2 Sulfur-carrier protein (R09395, EC 2.8.1.12). Catalysed by molybdopterin synthase catalytic subunit: D5R93_03660.
4) Molybdopterin <=> Adenylated molybdopterin. Reaction R09726.
5) Adenylated molybdopterin <=> Molybdoenzyme molybdenum cofactor. Reaction R09735.

Further reactions:
Acetyl-[acyl-carrier protein] + Malonyl-[acyl-carrier protein] <=> Acetoacetyl-[acp]. Acetyl-[acyl-carrier protein] + Malonyl-[acyl-carrier protein] <=> Acetoacetyl-[acp] + CO2 + Acyl-carrier protein (R04355, EC 2.3.1.179). Catalysed by 3-oxoacyl-[acyl-carrier-protein] synthase II: D5R93_00305, D5R93_05905.
(3R)-3-Hydroxybutanoyl-[acyl-carrier protein] <=> But-2-enoyl-[acyl-carrier protein]. (3R)-3-Hydroxybutanoyl-[acyl-carrier protein] <=> But-2-enoyl-[acyl-carrier protein] + H2O (R04428, EC 4.2.1.59). Catalysed by 3-hydroxyacyl-[acyl-carrier-protein] dehydratase: D5R93_00275, D5R93_00280.
Butyryl-[acp] + Malonyl-[acyl-carrier protein] <=> 3-Oxohexanoyl-[acp]. Butyryl-[acp] + Malonyl-[acyl-carrier protein] <=> 3-Oxohexanoyl-[acp] + CO2 + Acyl-carrier protein (R04952, EC 2.3.1.179). Catalysed by 3-oxoacyl-[acyl-carrier-protein] synthase II: D5R93_00305, D5R93_05905.

This pathway is Metabolic pathways - Actinomyces lilanjuaniae.
KEGG pathway alil01100
Class: Pathway map
